Cardiolipin Biosynthesis CL(14:1(11Z)/16:1(9Z)/18:1(11Z)/24:1(9Z)) (SMP0009349, PW010207)

Organism: Saccharomyces cerevisiae
Category: Metabolic

Reactions:
1. Hydrogen Ion + Glycerone phosphate + NADPH => NADP + Glycerol 3-phosphate
2. (2E)-Hexadecenoyl-CoA + Glycerol 3-phosphate => Coenzyme A + 1-palmitoylglycerol 3-phosphate; catalyst: Glycerol-3-phosphate O-acyltransferase (GPT2, SCT1)
3. Palmityl-CoA + 1-palmitoylglycerol 3-phosphate => Coenzyme A + PA(14:1(11Z)/16:1(9Z)); catalyst: oleoyl-CoA: lysophosphatidate acyltransferase (LOA1, ALE1, TGL4, SLC1, TGL5)
4. Transport: PA(14:1(11Z)/16:1(9Z)) [Mitochondrial Outer Membrane] => PA(14:1(11Z)/16:1(9Z)) [Inner Membrane]; transporter: Ups1/Mdm35p heterodimer (UPS1, MDM35)
5. Transport: PA(14:1(11Z)/16:1(9Z)) [Endoplasmic Reticulum] => PA(14:1(11Z)/16:1(9Z)) [Mitochondrial Outer Membrane]; transporter: ERMES COMPLEX (MMM1, MDM12, MDM10, MDM34)
6. Cytidine triphosphate + Hydrogen Ion + PA(14:1(11Z)/16:1(9Z)) => CDP-DG(14:1(11Z)/16:1(9Z)) + Pyrophosphate; catalyst: Phosphatidate cytidylyltransferase (CDS1, TAM41); EC 2.7.7.41
7. CDP-DG(14:1(11Z)/16:1(9Z)) + Glycerol 3-phosphate => Cytidine monophosphate + Hydrogen Ion + PGP(14:1(11Z)/16:1(9Z)); catalyst: CDP-diacylglycerol--glycerol-3-phosphate 3-phosphatidyltransferase (PGS1); EC 2.7.8.5
8. Water + PGP(14:1(11Z)/16:1(9Z)) => PG(14:1(11Z)/16:1(9Z)) + Phosphate; catalyst: Phosphatidylglycerophosphatase GEP4, mitochondrial (GEP4); EC 3.1.3.27
9. PG(14:1(11Z)/16:1(9Z)) + CDP-DG(18:1(11Z)/24:1(9Z)) => Cytidine monophosphate + Hydrogen Ion + CL(14:1(11Z)/16:1(9Z)/18:1(11Z)/24:1(9Z)); catalyst: Cardiolipin synthase (CMP-forming) (CRD1); EC 2.7.8.41
10. CL(14:1(11Z)/16:1(9Z)/18:1(11Z)/24:1(9Z)) => CL(14:1(11Z)/16:1(9Z)/18:1(11Z)/24:1(9Z)) (the change is not specified)
11. CL(14:1(11Z)/16:1(9Z)/18:1(11Z)/24:1(9Z)) => 1-MLCL(0:0/16:0/16:0/16:0); catalyst: lipase Cldp1 (CENPK1137D_3078)
12. 1-MLCL(0:0/16:0/16:0/16:0) => 2-MLCL(16:0/16:0/16:0/0:0)
13. 2-MLCL(16:0/16:0/16:0/0:0) => 2-MLCL(16:0/16:0/16:0/0:0) (the change is not specified)
14. 2-MLCL(16:0/16:0/16:0/0:0) => CL(14:1(11Z)/16:1(9Z)/18:1(11Z)/24:1(9Z)); catalyst: transacylase Taz1p (CENPK1137D_1833)

Proteins:
Glycerol-3-phosphate O-acyltransferase 2 (GPT2, P36148); Glycerol-3-phosphate O-acyltransferase 1 (SCT1, P32784); acyl-CoA:lyso-phospholipid acyltransferase (ALE1, Q08548); Probable 1-acyl-sn-glycerol-3-phosphate acyltransferase (SLC1, P33333); Lipase 4 (TGL4, P36165); Lysophosphatidic acid:oleoyl-CoA acyltransferase 1 (LOA1, Q06508); Lipase 5 (TGL5, Q12043); CDP-diacylglycerol--glycerol-3-phosphate 3-phosphatidyltransferase (PGS1, P25578); Phosphatidate cytidylyltransferase, mitochondrial (TAM41, P53230); Phosphatidylglycerophosphatase GEP4, mitochondrial (GEP4, P38812); Protein UPS1, mitochondrial (UPS1, Q05776); Mitochondrial distribution and morphology protein 34 (MDM34, P53083); Phosphatidate cytidylyltransferase (CDS1, P38221); Mitochondrial distribution and morphology protein 35 (MDM35, O60200); Maintenance of mitochondrial morphology protein 1 (MMM1, P41800); Mitochondrial distribution and morphology protein 10 (MDM10, P18409); Mitochondrial distribution and morphology protein 12 (MDM12, Q92328); Cardiolipin synthase (CMP-forming) (CRD1, Q07560); lipase Cldp1 (CENPK1137D_3078, N1P9W4); transacylase Taz1p (CENPK1137D_1833, N1NWI7)

Metabolites:
(2E)-Hexadecenoyl-CoA; 1-MLCL(0:0/16:0/16:0/16:0); 1-palmitoylglycerol 3-phosphate; 2-MLCL(16:0/16:0/16:0/0:0); CDP-DG(14:1(11Z)/16:1(9Z)); CDP-DG(18:1(11Z)/24:1(9Z)); CL(14:1(11Z)/16:1(9Z)/18:1(11Z)/24:1(9Z)); Coenzyme A; Cytidine monophosphate; Cytidine triphosphate; Glycerol 3-phosphate; Glycerone phosphate; Hydrogen Ion; NADP; NADPH; PA(14:1(11Z)/16:1(9Z)); PG(14:1(11Z)/16:1(9Z)); PGP(14:1(11Z)/16:1(9Z)); Palmityl-CoA; Phosphate; Pyrophosphate; Water

Description:
The biosynthesis of cardiolipin (CL) begins in the endoplasmic reticulum. Glycerone phosphate interacts with an NADPH resulting in the release of NADP and glycerol 3-phosphate. Glycerol 3-phosphate reacts with glycerol-3-phosphate O-acyltransferase resulting in the release of 1-acyl-sn-glycerol 3-phosphate (lysophosphatidic acid or LysoPA). The resulting compound reacts with an acyl-CoA via lysophosphatidate acyltransferase, resulting in the release of a phosphatidic acid (PA or 1,2-diacyl-sn-glycerol 3-phosphate). Phosphatidic acid is transported to the mitochondrial outer membrane. Once in, it gets transported into the mitochondrial inner membrane. The phosphatidic acid reacts with cytidine triphosphate through a phosphatidate cytidyltransferase resulting in the release of a CDP-diacylglycerol (CDP-DG). The resulting compound reacts with a glycerol 3-phosphate through a CDP-diacylglycerol-glycerol-3-phosphate 3-phosphatidyltransferase resulting in the release of cytidine monophosphate and phosphatidylglycerophosphate (PGP). PGP reacts with phosphatidylglycerophosphatase GEP4 resulting in the release of phosphatidylglycerol (PG). PG reacts with a CDP-DG through a cardiolipin synthase resulting in the release of CL and cytidine monophosphate. Cardiolipin remodelling begins with the removal of an acyl chain to form 1-monolysocardiolipin (1-MLCL) via the lipase Cld1p. This is followed by the enzyme Taz1p transferring an acyl chain from a phospholipid (e.g. phosphatidylcholine) to reform cardiolipin.